Cardiolipin Biosynthesis CL(18:1(11Z)/18:2(9Z,12Z)/22:5(7Z,10Z,13Z,16Z,19Z)/18:1(9Z)) (SMP0070603, PW071619)

Organism: Mus musculus
Category: Metabolite Pathway / Metabolic
Propagated by homology from SMP0028707

Description
Cardiolipin (CL) is an important component of the inner mitochondrial membrane where it constitutes about 20% of the total lipid composition. It is essential for the optimal function of numerous enzymes that are involved in mitochondrial energy metabolism (Wikipedia). Cardiolipin biosynthesis occurs mainly in the mitochondria, but there also exists an alternative synthesis route for CDP-diacylglycerol that takes place in the endoplasmic reticulum. This second route may supplement this pathway. All membrane-localized enzymes are coloured dark green in the image. First, dihydroxyacetone phosphate (or glycerone phosphate) from glycolysis is used by the cytosolic enzyme glycerol-3-phosphate dehydrogenase [NAD(+)] to synthesize sn-glycerol 3-phosphate. Second, the mitochondrial outer membrane enzyme glycerol-3-phosphate acyltransferase esterifies an acyl-group to the sn-1 position of sn-glycerol 3-phosphate to form 1-acyl-sn-glycerol 3-phosphate (lysophosphatidic acid or LPA). Third, the enzyme 1-acyl-sn-glycerol-3-phosphate acyltransferase converts LPA into phosphatidic acid (PA or 1,2-diacyl-sn-glycerol 3-phosphate) by esterifying an acyl-group to the sn-2 position of the glycerol backbone. PA is then transferred to the inner mitochondrial membrane to continue cardiolipin synthesis. Fourth, magnesium-dependent phosphatidate cytidylyltransferase catalyzes the conversion of PA into CDP-diacylglycerol. Fifth, CDP-diacylglycerol--glycerol-3-phosphate 3-phosphatidyltransferase synthesizes phosphatidylglycerophosphate (PGP). Sixth, phosphatidylglycerophosphatase and protein-tyrosine phosphatase dephosphorylates PGP to form phosphatidylglycerol (PG). Last, cardiolipin synthase catalyzes the synthesis of cardiolipin by transferring a phosphatidyl group from a second CDP-diacylglycerol to PG. It requires a divalent metal cation cofactor.

Steps
1. NADH + Dihydroxyacetone phosphate + Hydrogen Ion => NAD + Glycerol 3-phosphate; enzyme: Glycerol-3-phosphate dehydrogenase [NAD(+)], cytoplasmic (Gpd1)
2. Glycerol 3-phosphate + cis-Vaccenoyl-CoA => Coenzyme A + LPA(18:1(11Z)/0:0); enzyme: Glycerol-3-phosphate acyltransferase 1, mitochondrial (Gpam)
3. Linoleoyl-CoA + LPA(18:1(11Z)/0:0) => Coenzyme A + PA(18:1(11Z)/18:2(9Z,12Z)); enzyme: 1-acyl-sn-glycerol-3-phosphate acyltransferase epsilon (Agpat5)
4. Transport: PA(18:1(11Z)/18:2(9Z,12Z)) [Mitochondrial Outer Membrane] => PA(18:1(11Z)/18:2(9Z,12Z)) [Mitochondrial Inner Membrane]
5. PA(18:1(11Z)/18:2(9Z,12Z)) + Cytidine triphosphate => CDP-DG(18:1(11Z)/18:2(9Z,12Z)) + Pyrophosphate; enzyme: Phosphatidate cytidylyltransferase 2 (Cds2); EC 2.7.7.41
6. CDP-DG(18:1(11Z)/18:2(9Z,12Z)) + Glycerol 3-phosphate => Cytidine monophosphate + PGP(18:1(11Z)/18:2(9Z,12Z)); enzyme: CDP-diacylglycerol--glycerol-3-phosphate 3-phosphatidyltransferase, mitochondrial (Pgs1); EC 2.7.8.5
7. PGP(18:1(11Z)/18:2(9Z,12Z)) + Water => PG(18:1(11Z)/18:2(9Z,12Z)) + Phosphate; enzyme: Phosphatidylglycerophosphatase and protein-tyrosine phosphatase 1 (Ptpmt1)
8. CDP-DG(22:5(7Z,10Z,13Z,16Z,19Z)/18:1(9Z)) + PG(18:1(11Z)/18:2(9Z,12Z)) => Cytidine monophosphate + CL(18:1(11Z)/18:2(9Z,12Z)/22:5(7Z,10Z,13Z,16Z,19Z)/18:1(9Z)); enzyme: Cardiolipin synthase (CMP-forming) (Crls1)

Linked pathways
Glycolysis via Dihydroxyacetone phosphate

Proteins
Glycerol-3-phosphate acyltransferase 1, mitochondrial (Gpam, Q61586); Phosphatidylglycerophosphatase and protein-tyrosine phosphatase 1 (Ptpmt1, Q66GT5); CDP-diacylglycerol--glycerol-3-phosphate 3-phosphatidyltransferase, mitochondrial (Pgs1, Q8BHF7); Phosphatidate cytidylyltransferase 2 (Cds2, Q99L43); 1-acyl-sn-glycerol-3-phosphate acyltransferase epsilon (Agpat5, Q9D1E8); Cardiolipin synthase (CMP-forming) (Crls1, Q80ZM8); Glycerol-3-phosphate dehydrogenase [NAD(+)], cytoplasmic (Gpd1, P13707)

Metabolites
CDP-DG(18:1(11Z)/18:2(9Z,12Z)); CDP-DG(22:5(7Z,10Z,13Z,16Z,19Z)/18:1(9Z)); CL(18:1(11Z)/18:2(9Z,12Z)/22:5(7Z,10Z,13Z,16Z,19Z)/18:1(9Z)); Coenzyme A; Cytidine monophosphate; Cytidine triphosphate; Dihydroxyacetone phosphate; Glycerol 3-phosphate; Hydrogen Ion; LPA(18:1(11Z)/0:0); Linoleoyl-CoA; NAD; NADH; PA(18:1(11Z)/18:2(9Z,12Z)); PG(18:1(11Z)/18:2(9Z,12Z)); PGP(18:1(11Z)/18:2(9Z,12Z)); Phosphate; Pyrophosphate; Water; cis-Vaccenoyl-CoA

References
PMID 22409430